One subsystem of YL58 (AGStecher/OMM12-Resource), a genome-scale metabolic model of Blautia producta: 6 reactions and 1 gene.

- Fumarate + Menaquinol 8 -> Succinate + Menaquinone 8 in the cytosol. fumarate reductase (EC 1.3.5.1), encoded by QQQ94832_1.
- Succinate + Ubiquinone-8 -> Fumarate + Ubiquinol-8 in the cytosol. fumarate reductase complex (i.e. FRD, involved in anaerobic respiration, repressed in aerobic respiration) (EC 1.3.5.1), no gene assigned.
- Fumarate + 2-Demethylmenaquinol 8 -> Succinate + 2-Demethylmenaquinone 8 in the cytosol. fumarate reductase (EC 1.3.5.1), encoded by QQQ94832_1.
- Succinate + Ubiquinone-6 -> Fumarate + Ubiquinol-6 in the cytosol. Succinic dehydrogenase (EC 1.3.5.1), no gene assigned.
- Fumarate [cytosol] + mql7 [extracellular space] <-> Succinate [cytosol] + Menaquinone 7 [extracellular space]. succinate dehydrogenase (menaquinol 7:0 proton) (EC 1.3.5.1), encoded by QQQ94832_1.
- Fumarate [cytosol] + methymenaquinol 7 [extracellular space] -> Succinate [cytosol] + methylmenaquinone 7 [extracellular space]. succinate dehydrogenase (methylmenaquinol 7: 0proton) (EC 1.3.5.1), encoded by QQQ94832_1.

Subsystem: hydrogen to fumarate electron transfer